One subsystem of 16bestgem Thalassiosira pseudonana, a genome-scale metabolic model of Thalassiosira pseudonana: 3 reactions and 19 genes.

1. ribonucleotide reductase large chain subunit
   GDP + a reduced thioredoxin -> dGDP + an oxidized thioredoxin + H2O  (cytosol)
   Genes: (THAPSDRAFT_33670) or (THAPSDRAFT_268807) or (THAPSDRAFT_8522 and THAPSDRAFT_32555) or (THAPSDRAFT_370) or (THAPSDRAFT_33019) or (THAPSDRAFT_370 and THAPSDRAFT_268807) or (THAPSDRAFT_31447)

2. nucleoside diphosphate kinase
   ATP + dGDP -> ADP + dGTP  (cytosol)
   Genes: (THAPSDRAFT_6290) or (THAPSDRAFT_12070) or (THAPSDRAFT_31091) or (THAPSDRAFT_261771) or (THAPSDRAFT_2946) or (THAPSDRAFT_3779) or (THAPSDRAFT_28487) or (THAPSDRAFT_268807) or (THAPSDRAFT_18796) or (THAPSDRAFT_18076 and THAPSDRAFT_18662) or (THAPSDRAFT_370) or (THAPSDRAFT_9511) or (THAPSDRAFT_370 and THAPSDRAFT_268807) or (THAPSDRAFT_12070 and THAPSDRAFT_6290) or (THAPSDRAFT_2386)

3. ribonucleotide reductase large chain subunit
   GDP + a reduced NrdH glutaredoxin-like protein -> dGDP + an oxidized NrdH glutaredoxin-like protein + H2O  (cytosol)
   Genes: (THAPSDRAFT_268807) or (THAPSDRAFT_33670) or (THAPSDRAFT_370) or (THAPSDRAFT_8522 and THAPSDRAFT_32555)

Subsystem: guanosine deoxyribonucleotides de novo biosynthesis II